Bacteroides_SEED_model (zimmmermann-kogadeeva-group/GEMsembler): Fatty acid biosynthesis
Organism: an organism or community that the file does not name
21 reactions and 13 genes.
The model file names no subsystems; reactions are grouped by the subsystem or pathway that their identifiers have in BiGG, VMH, KEGG or MetaCyc, so a group may be only a fragment of its pathway.

reaction | equation | compartment | EC | gene rule | PMID
rxn05324_c0: Dodecanoyl acyl carrier protein malonyl CoA C acyltransferasedecarboxylating oxoacyl and enoyl reducing | NADH + 2 H+ + (2E)-Dodecenoyl-[acp] => NAD + Dodecanoyl-ACP | cytosol_0 | 1.3.1.9, 2.3.1.86 | WP_005823911.1 | -
rxn05345_c0: dodecanoyl acyl carrier protein malonyl acyl carrier protein C acyltransferase decarboxylating | Dodecanoyl-ACP + Malonyl-acyl-carrierprotein- => CO2 + 3-oxotetradecanoyl-acp + ACP | cytosol_0 | 2.3.1.179, 2.3.1.180, 2.3.1.41 | (WP_005825984.1 and (WP_005831570.1 or WP_005829534.1)) or WP_005826194.1 | -
rxn05458_c0: Acyl carrier protein acetyltransferase | CoA + H+ + hexadecanoyl-acp <=> Palmitoyl-CoA + ACP | cytosol_0 | - | WP_005825542.1 | -
rxn05465_c0: Malonyl CoA acyl carrier protein S malonyltransferase | H+ + Malonyl-CoA + ACP <=> CoA + Malonyl-acyl-carrierprotein- | cytosol_0 | 2.3.1.39, 2.3.1.85, 2.3.1.86 | WP_005825542.1 | -
rxn05346_c0: butyryl acyl carrier protein malonyl acyl carrier protein C acyltransferase decarboxylating | Butyryl-ACP + Malonyl-acyl-carrierprotein- => CO2 + 3-Oxohexanoyl-[acp] + ACP | cytosol_0 | 2.3.1.179, 2.3.1.180, 2.3.1.41 | (WP_005825984.1 and (WP_005831570.1 or WP_005829534.1)) or WP_005826194.1 | -
rxn05349_c0: acetyl-CoA:[acyl-carrier-protein] S-acetyltransferase | Acetyl-CoA + ACP <=> CoA + Acetyl-ACP | cytosol_0 | 2.3.1.179, 2.3.1.180, 2.3.1.38 | WP_005825984.1 and (WP_005829534.1 or WP_005831570.1) | -
rxn05347_c0: Acyl acyl carrier protein malonyl acyl carrier protein C acyltransferase decarboxylating | Malonyl-acyl-carrierprotein- + Acetyl-ACP => CO2 + Acetoacetyl-ACP + ACP | cytosol_0 | 2.3.1.179, 2.3.1.180, 2.3.1.41 | (WP_005825984.1 and (WP_005829534.1 or WP_005831570.1)) or WP_005826194.1 | -
rxn05350_c0: hexanoyl acyl carrier protein malonyl acyl carrier protein C acyltransferase decarboxylating | H+ + Hexanoyl-ACP + Malonyl-acyl-carrierprotein- => CO2 + 3-oxooctanoyl-acp + ACP | cytosol_0 | 2.3.1.179, 2.3.1.180, 2.3.1.41 | (WP_005825984.1 and (WP_005831570.1 or WP_005829534.1)) or WP_005826194.1 | -
rxn05348_c0: Decanoyl acyl carrier protein malonyl acyl carrier protein C acyltransferase decarboxylating | Decanoyl-ACP + Malonyl-acyl-carrierprotein- => CO2 + 3-oxododecanoyl-acp + ACP | cytosol_0 | 2.3.1.179, 2.3.1.180, 2.3.1.41 | ((WP_005831570.1 or WP_005829534.1) and WP_005825984.1) or WP_005826194.1 | -
rxn05344_c0: Tetradecanoyl acyl carrier protein malonyl acyl carrier protein C acyltransferase decarboxylating | Myristoyl-ACP + Malonyl-acyl-carrierprotein- => CO2 + 3-oxohexadecanoyl-acp + ACP | cytosol_0 | 2.3.1.179, 2.3.1.180, 2.3.1.41 | ((WP_005831570.1 or WP_005829534.1) and WP_005825984.1) or WP_005826194.1 | -
rxn05343_c0: Octanoyl acyl carrier protein malonyl acyl carrier protein C acyltransferase decarboxylating | Octanoyl-ACP + Malonyl-acyl-carrierprotein- => CO2 + 3-oxodecanoyl-acp + ACP | cytosol_0 | 2.3.1.179, 2.3.1.180, 2.3.1.41 | (WP_005825984.1 and (WP_005831570.1 or WP_005829534.1)) or WP_005826194.1 | -
rxn05327_c0: Decanoyl acyl carrier protein malonyl CoA C acyltransferasedecarboxylating oxoacyl and enoyl reducing | NADH + 2 H+ + (2E)-Decenoyl-[acp] => NAD + Decanoyl-ACP | cytosol_0 | 1.3.1.9, 2.3.1.86 | WP_005823911.1 | -
rxn05322_c0: Butyryl acyl carrier protein malonyl CoA C acyltransferasedecarboxylating oxoacyl and enoyl reducing | NADH + 2 H+ + But-2-enoyl-[acyl-carrier protein] => NAD + Butyryl-ACP | cytosol_0 | 1.3.1.9, 2.3.1.86 | WP_005823911.1 | -
rxn07579_c0: rxn07579 | NADH + H+ + (2E)-Octadecenoyl-[acp] <=> NAD + Stearoyl-[acyl-carrier protein] | cytosol_0 | 1.3.1.-, 1.3.1.9 | WP_005823911.1 | -
rxn05325_c0: Octanoyl acyl carrier protein malonyl CoA C acyltransferasedecarboxylating oxoacyl and enoyl reducing | NADH + H+ + (2E)-Octenoyl-[acp] => NAD + Octanoyl-ACP | cytosol_0 | 1.3.1.9, 2.3.1.86 | WP_005823911.1 | -
rxn00947_c0: Palmitate:CoA ligase (AMP-forming) | ATP + CoA + Palmitate => PPi + AMP + H+ + Palmitoyl-CoA | cytosol_0 | 6.2.1.3 | WP_008664099.1 or WP_005828046.1 or WP_034525939.1 or WP_005827674.1 or WP_005830361.1 | -
rxn00533_c0: Acetyl-CoA:carbon-dioxide ligase (ADP-forming) | ATP + Acetyl-CoA + H2CO3 <=> ADP + Phosphate + H+ + Malonyl-CoA | cytosol_0 | 6.4.1.2 | WP_025835515.1 or WP_005829357.1 | -
rxn05328_c0: Hexadecanoyl acyl carrier protein malonyl CoA C acyltransferasedecarboxylating oxoacyl and enoyl reducing | NADH + H+ + (2E)-Hexadecenoyl-[acp] => NAD + hexadecanoyl-acp | cytosol_0 | 1.3.1.9, 2.3.1.86 | WP_005823911.1 | -
rxn05323_c0: Tetradecanoyl acyl carrier protein malonyl CoA C acyltransferasedecarboxylating oxoacyl and enoyl reducing | NAD + Myristoyl-ACP <=> NADH + 2 H+ + (2E)-Tetradecenoyl-[acp] | cytosol_0 | 1.3.1.9, 2.3.1.86 | WP_005823911.1 | -
rxn05335_c0: (3R)-3-Hydroxypalmitoyl-[acyl-carrier-protein] hydro-lyase | (2E)-Tetradecenoyl-[acp] + H2O => HMA | cytosol_0 | 2.3.1.85, 2.3.1.86, 4.2.1.59 | unknown gene | -
rxn05326_c0: Hexanoyl acyl carrier protein malonyl CoA C acyltransferasedecarboxylating oxoacyl and enoyl reducing | NADH + H+ + (2E)-Hexenoyl-[acp] => NAD + Hexanoyl-ACP | cytosol_0 | 1.3.1.9, 2.3.1.86 | WP_005823911.1 | -